380_genome (pavan-kumar-s/community_modelling): L-aspartate degradation I
Organism: an organism or community that the file does not name
7 reactions and 4 genes.

1. L-Aspartate:2-oxoglutarate aminotransferase, EC 2.6.1.1
   2-Oxoglutarate + L-Aspartate <-> L-Glutamate + Oxaloacetate  (cytosol)
   Genes: NODE_11_50737_51885 or NODE_2_281645_282715 or NODE_7_64082_65254
   KEGG R00355; MetaNetX MNXR96079

2. L-Phenylalanine:2-oxoglutarate aminotransferase, EC 2.6.1.1, 2.6.1.57, 2.6.1.27
   2-Oxoglutarate + L-Phenylalanine <-> L-Glutamate + Phenylpyruvate  (cytosol)
   Genes: NODE_11_50737_51885 or NODE_2_281645_282715 or NODE_4_126743_127900 or NODE_7_64082_65254
   MetaNetX MNXR102631

3. L-Tyrosine:2-oxoglutarate aminotransferase, EC 2.6.1.1
   2-Oxoglutarate + L-Tyrosine <-> L-Glutamate + p-hydroxyphenylpyruvate  (cytosol)
   Genes: NODE_11_50737_51885 or NODE_2_281645_282715 or NODE_4_126743_127900 or NODE_7_64082_65254
   KEGG R00734; MetaNetX MNXR105000

4. L-Cysteine:2-oxoglutarate aminotransferase, EC 2.6.1.1
   2-Oxoglutarate + L-Cysteine <-> L-Glutamate + Mercaptopyruvate  (cytosol)
   Genes: NODE_11_50737_51885 or NODE_2_281645_282715 or NODE_7_64082_65254
   KEGG R00895, R00896; MetaNetX MNXR96990

5. L-Cysteate:2-oxoglutarate aminotransferase, EC 2.6.1.1
   2-Oxoglutarate + L-Cysteate <-> L-Glutamate + 3-Sulfopyruvate  (cytosol)
   Genes: NODE_11_50737_51885 or NODE_2_281645_282715 or NODE_7_64082_65254
   KEGG R02433; MetaNetX MNXR95161

6. 3-Sulfino-L-alanine:2-oxoglutarate aminotransferase, EC 2.6.1.1
   2-Oxoglutarate + 3-Sulfinoalanine <-> L-Glutamate + 3-Sulfinopyruvate  (cytosol)
   Genes: NODE_11_50737_51885 or NODE_2_281645_282715 or NODE_7_64082_65254
   KEGG R02619; MetaNetX MNXR107620

7. L-erythro-4-Hydroxyglutamate:2-oxoglutarate aminotransferase, EC 2.6.1.1
   2-Oxoglutarate + (2S,4R)-2-amino-4-hydroxypentanedioate <-> L-Glutamate + (2R)-2-hydroxy-4-oxopentanedioate  (cytosol)
   Genes: NODE_11_50737_51885 or NODE_2_281645_282715 or NODE_7_64082_65254